One subsystem of AGORA2 Escherichia coli O103H25 str CVM9340, a genome-scale metabolic model of Escherichia coli O103H25 str CVM9340, version 2.01: 22 reactions and 42 genes.

1. Aminoacetone:Oxygen Oxidoreductase (Deaminating) (Flavin-Containing), EC 1.4.3.21, 1.4.3.4, 1.4.3.6
   ammonioacetone + H2O + O2 → Hydrogen peroxide + methylglyoxal + Ammonium  (cytosol)
   Genes: BD78_RS05020

2. aspartate kinase, irreversible
   L-aspartate + ATP → 4-Phospho-L-aspartate + ADP  (cytosol)
   Genes: 1165940.3.3155.peg or 1165940.3.3237.peg or 1165940.3.5000.peg

3. aspartate-semialdehyde dehydrogenase, EC 1.2.1.11
   L-Aspartate 4-semialdehyde + NADP+ + phosphate ⇌ 4-Phospho-L-aspartate + H+ + NADPH  (cytosol)
   Genes: 1165940.3.1508_2.peg or 1165940.3.275_2.peg

4. choline dehydrogenase, EC 1.1.1.-, 1.1.1.1
   Choline + NAD+ → betaine aldehyde + H+ + NADH  (cytosol)
   Genes: (BD78_RS20735 or WP_001159099.1) or (BD78_RS19515 or BD78_RS13540 or BD78_RS20635 or BD78_RS00910 or WP_000645213.1 or BD78_RS02645 or WP_000737360.1 or WP_001443420.1 or BD78_RS10325 or WP_001349988.1)

5. betaine-aldehyde dehydrogenase, EC 1.2.1.8
   betaine aldehyde + H2O + NAD+ → glycine betaine + 2 H+ + NADH  (cytosol)
   Genes: BD78_RS20730

6. betaine-aldehyde dehydrogenase, EC 1.2.1.8
   betaine aldehyde + H2O + NADP+ → glycine betaine + 2 H+ + NADPH  (cytosol)
   Genes: BD78_RS20730

7. homoserine dehydrogenase (NADH), EC 1.1.1.3
   L-homoserine + NAD+ ⇌ L-Aspartate 4-semialdehyde + H+ + NADH  (cytosol)
   Genes: 1165940.3.3155_1.peg or 1165940.3.5000_1.peg

8. homoserine dehydrogenase (NADPH), EC 1.1.1.3
   L-homoserine + NADP+ ⇌ L-Aspartate 4-semialdehyde + H+ + NADPH  (cytosol)
   Genes: 1165940.3.3155.peg or 1165940.3.5000.peg

9. homoserine kinase, EC 2.7.1.39
   ATP + L-homoserine → ADP + H+ + O-phosphonato-L-homoserine(2-)  (cytosol)
   Genes: 1165940.3.3156_6.peg

10. Threonine Synthase, EC 4.2.3.1
   H2O + O-phosphonato-L-homoserine(2-) → phosphate + L-threonine  (cytosol)
   Genes: 1165940.3.3157.peg

11. Threonine aldolase
   L-threonine → Acetaldehyde + Glycine  (cytosol)
   Genes: 1165940.3.2698.peg

12. glycine-cleavage complex, EC 1.4.4.2
   Glycine + H+ + Lipoylprotein → S-Aminomethyldihydrolipoylprotein + CO2  (cytosol)
   Genes: BD78_RS25355

13. glycine cleavage complex, EC 2.1.2.10
   S-Aminomethyldihydrolipoylprotein + 5,6,7,8-Tetrahydrofolate → Dihydrolipolprotein + 5,10-Methylenetetrahydrofolate + Ammonium  (cytosol)
   Genes: (BD78_RS25360 and BD78_RS25365) or (BD78_RS06950 or WP_001028614.1 or WP_000173474.1)

14. glycine-cleavage complex, EC 1.8.1.4
   Dihydrolipolprotein + NAD+ → H+ + Lipoylprotein + NADH  (cytosol)
   Genes: BD78_RS09685 or (BD78_RS25355 and BD78_RS25360) or (unknown gene and BD78_RS25360 and unknown gene)

15. Glycine Hydroxymethyltransferase, Reversible, EC 2.1.2.1
   L-serine + 5,6,7,8-Tetrahydrofolate ⇌ Glycine + H2O + 5,10-Methylenetetrahydrofolate  (cytosol)
   Genes: 1165940.3.2854.peg

16. glycine C-acetyltransferase, EC 2.3.1.29
   Acetyl-CoA + Glycine ⇌ L-2-amino-3-oxobutanoic acid + CoA  (cytosol)
   Genes: 1165940.3.3047_5.peg or 1165940.3.4834_4.peg

17. L-threonine dehydrogenase, EC 1.1.1.103
   NAD+ + L-threonine → L-2-amino-3-oxobutanoic acid + H+ + NADH  (cytosol)
   Genes: 1165940.3.4833.peg

18. L-Threonine Deaminase, EC 4.3.1.19
   L-threonine → 2-Oxobutanoate + Ammonium  (cytosol)
   Genes: 1165940.3.1291_3.peg or 1165940.3.3545_2.peg

19. O-carbamoyl-L-serine ammonia-lyase (decarboxylating; pyruvate-forming)
   H2O + H+ + O-Carbamoyl-L-serine ⇌ CO2 + 2 Ammonium + Pyruvate  (cytosol)
   Genes: WP_000626410.1

20. Phosphoserine Transaminase, EC 2.6.1.52
   3-phosphonatooxypyruvate(3-) + L-glutamate → 2-Oxoglutarate + O-Phospho-L-serine  (cytosol)
   Genes: 1165940.3.2752_2.peg

21. Phosphoserine Phosphatase (L-Serine), EC 3.1.3.3
   H2O + O-Phospho-L-serine → phosphate + L-serine  (cytosol)
   Genes: 1165940.3.3138_4.peg

22. d_Serine deaminase, EC 4.3.1.18
   D-serine → Ammonium + Pyruvate  (cytosol)
   Genes: WP_000426426.1 or BD78_RS09935

Genes: BD78_RS05020, 1165940.3.1508_2.peg, 1165940.3.275_2.peg, 1165940.3.3155.peg, 1165940.3.3237.peg, 1165940.3.5000.peg, BD78_RS20730, BD78_RS20735, WP_001159099.1, BD78_RS19515, BD78_RS13540, BD78_RS20635, BD78_RS00910, WP_000645213.1, BD78_RS02645, WP_000737360.1, WP_001443420.1, BD78_RS10325, WP_001349988.1, BD78_RS25355, BD78_RS25360, BD78_RS25365, BD78_RS06950, WP_001028614.1, WP_000173474.1, BD78_RS09685, 1165940.3.2854.peg, 1165940.3.3047_5.peg, 1165940.3.4834_4.peg, 1165940.3.3155_1.peg, 1165940.3.5000_1.peg, 1165940.3.3156_6.peg, WP_000626410.1, 1165940.3.2752_2.peg, 1165940.3.3138_4.peg, WP_000426426.1, BD78_RS09935, 1165940.3.2698.peg, 1165940.3.4833.peg, 1165940.3.1291_3.peg, 1165940.3.3545_2.peg, 1165940.3.3157.peg

Subsystem: Glycine, serine, alanine, and threonine metabolism